AGORA2 Enterococcus faecium E1620: Pyrimidine catabolism
Organism: Enterococcus faecium E1620
7 reactions and 6 genes.

- dCMP + H2O + H+ <-> dUMP + Ammonium in the cytosol. DCMP Deaminase (EC 3.5.4.12), encoded by OIK_RS12210.
- Deoxycytidine + H2O + H+ -> Deoxyuridine + Ammonium in the cytosol. Deoxycytidine Deaminase (EC 3.5.4.5), encoded by OIK_RS15380.
- (S)-dihydroorotate + NAD+ -> H+ + NADH + Orotate in the cytosol. NAD dependent dihydoorotic acid dehydrogenase, encoded by 1138904.3.1498_10.peg or 1138904.3.1499_11.peg.
- dUTP + H2O -> dUMP + H+ + Diphosphate in the cytosol. DUTP Diphosphatase (EC 3.6.1.-, 3.6.1.23, 3.6.1.9), encoded by OIK_RS16075.
- Cytidine + H2O + H+ -> Ammonium + Uridine in the cytosol. Cytidine Deaminase (EC 3.5.4.5), encoded by OIK_RS15380.
- phosphate + Uridine <-> alpha-D-Ribose 1-phosphate + uracil in the cytosol. Pyrimidine-Nucleoside Phosphorylase (Uracil) (EC 2.4.2.2, 2.4.2.3), encoded by OIK_RS15390.
- cytosine + alpha-D-Ribose 1-phosphate <-> Cytidine + phosphate in the cytosol. pyrimidine nucleoside phosphorylase cytosine (EC 2.4.2.2), encoded by OIK_RS15390.